Pathway: Fructose and mannose metabolism - Mycobacterium avium subsp. paratuberculosis E93
KEGG pathway mavu00051
Organism: Mycobacterium avium subsp. paratuberculosis E93 (Prokaryotes > Bacteria > Actinomycetota > Mycobacterium)
Projected from a reference pathway through KEGG orthologs, so not all of it need apply to this organism.
Class: Metabolism > Carbohydrate metabolism

GDP-Man biosynthesis, Fru-6P => GDP-Man (module M01000, complete in this genome)
(1) D-Fructose 6-phosphate <=> D-Mannose 6-phosphate. D-Mannose 6-phosphate <=> D-Fructose 6-phosphate (R00772, EC 5.3.1.8). Catalysed by mannose-6-phosphate isomerase: RE97_01990.
(2) D-Mannose 6-phosphate <=> D-Mannose 1-phosphate (R01818, EC 5.4.2.8). Catalysed by phosphomannomutase: RE97_01675, manB (RE97_01980).
(3) D-Mannose 1-phosphate => GDP-mannose. GTP + D-Mannose 1-phosphate <=> Diphosphate + GDP-mannose (R00885, EC 2.7.7.13). Catalysed by mannose-1-phosphate guanylyltransferase: RE97_01940.

GDP-L-Fuc biosynthesis, GDP-Man => GDP-L-Fuc (module M01016, complete in this genome)
(1) GDP-mannose => GDP-4-dehydro-6-deoxy-D-mannose. GDP-mannose <=> GDP-4-dehydro-6-deoxy-D-mannose + H2O (R00888, EC 4.2.1.47). Catalysed by GDPmannose 4,6-dehydratase: RE97_13035.
(2) GDP-4-dehydro-6-deoxy-D-mannose => GDP-L-fucose. GDP-L-fucose + NADP+ <=> GDP-4-dehydro-6-deoxy-D-mannose + NADPH + H+ (R05692, EC 1.1.1.271). Catalysed by GDP-L-fucose synthase: RE97_13030.

Further reactions
D-Fructose => D-Fructose 6-phosphate. ATP + D-Fructose <=> ADP + D-Fructose 6-phosphate (R00760, EC 2.7.1.4). Catalysed by fructokinase: RE97_14840.
D-Fructose 6-phosphate => D-Fructose 1,6-bisphosphate. ATP + D-Fructose 6-phosphate <=> ADP + D-Fructose 1,6-bisphosphate (R00756, EC 2.7.1.11). Catalysed by ATP-dependent phosphofructokinase / diphosphate-dependent phosphofructokinase: RE97_03700.
D-Fructose 1,6-bisphosphate => D-Fructose 6-phosphate. D-Fructose 1,6-bisphosphate + H2O <=> D-Fructose 6-phosphate + Orthophosphate (R00762, EC 3.1.3.11). Catalysed by fructose-1,6-bisphosphatase II: RE97_05580.
D-Fructose 6-phosphate <=> D-Fructose 1,6-bisphosphate. Diphosphate + D-Fructose 6-phosphate <=> Orthophosphate + D-Fructose 1,6-bisphosphate (R00764, EC 2.7.1.90). Catalysed by ATP-dependent phosphofructokinase / diphosphate-dependent phosphofructokinase: RE97_03700.
D-Fructose 1,6-bisphosphate <=> D-Glyceraldehyde 3-phosphate. D-Fructose 1,6-bisphosphate <=> Glycerone phosphate + D-Glyceraldehyde 3-phosphate (R01068, EC 4.1.2.13). Catalysed by fructose-bisphosphate aldolase, class I: RE97_22080.
D-Glyceraldehyde 3-phosphate <=> Glycerone phosphate (R01015, EC 5.3.1.1). Catalysed by triosephosphate isomerase (TIM): RE97_13360.
D-Fructose 1-phosphate <=> Glycerone phosphate + D-Glyceraldehyde (R02568, EC 4.1.2.13). Catalysed by fructose-bisphosphate aldolase, class I: RE97_22080.
D-Sorbitol <=> D-Fructose. D-Sorbitol + NAD+ <=> D-Fructose + NADH + H+ (R00875, EC 1.1.1.14). Catalysed by L-iditol 2-dehydrogenase: RE97_00860.
L-Fuculose 1-phosphate => (S)-Lactaldehyde + Glycerone phosphate. L-Fuculose 1-phosphate <=> Glycerone phosphate + (S)-Lactaldehyde (R02262, EC 4.1.2.17). Catalysed by L-fuculose-phosphate aldolase: RE97_13890, RE97_21500.
D-Allose 6-phosphate <=> D-Allulose 6-phosphate (R09030, EC 5.3.1.6). Catalysed by ribose 5-phosphate isomerase B: RE97_07660.
L-Fucose => L-Fucono-1,5-lactone. L-Fucose + NAD+ <=> L-Fucono-1,5-lactone + NADH + H+ (R08926, EC 1.1.1.122). Catalysed by D-threo-aldose 1-dehydrogenase: RE97_14445.
Mannitol <=> D-Fructose. Mannitol + NAD+ <=> D-Fructose + NADH + H+ (R00868, EC 1.1.1.67). Catalysed by mannitol 2-dehydrogenase: RE97_14825, RE97_14835, RE97_19530.

Modules complete in this genome
GDP-L-Fuc biosynthesis, GDP-Man => GDP-L-Fuc (M01016)
GDP-Man biosynthesis, Fru-6P => GDP-Man (M01000)
